# Carbon fixation pathways in prokaryotes - Burkholderia thailandensis 2002721643
KEGG pathway bthl00720
Organism: Burkholderia thailandensis 2002721643 (Prokaryotes > Bacteria > Betaproteobacteria > Burkholderia)
Derived from the reference map by orthology, which does not show that the pathway is active here.
Class: Metabolism > Energy metabolism

Phosphate acetyltransferase-acetate kinase pathway, acetyl-CoA => acetate (module M00579, complete in this genome)
1) Acetyl-CoA <=> Acetyl phosphate. Acetyl-CoA + Orthophosphate <=> CoA + Acetyl phosphate (R00230, EC 2.3.1.8). Catalysed by phosphate acetyltransferase: BG87_5542.
2) Acetyl phosphate <=> Acetate. ATP + Acetate <=> ADP + Acetyl phosphate (R00315, EC 2.7.2.1). Catalysed by acetate kinase: ackA (BG87_5541).

Reductive citrate cycle (Arnon-Buchanan cycle) (module M00173, partly present)
1) Acetyl-CoA => Pyruvate. Reaction R01196 or R10866. No gene is listed for this step.
2) Pyruvate => Phosphoenolpyruvate. ATP + Pyruvate + H2O <=> AMP + Phosphoenolpyruvate + Orthophosphate (R00199, EC 2.7.9.2). Catalysed by pyruvate, water dikinase: ppsA (BG87_1955).
3) Phosphoenolpyruvate => Oxaloacetate. Orthophosphate + Oxaloacetate <=> H2O + Phosphoenolpyruvate + CO2 (R00345, EC 4.1.1.31). Catalysed by phosphoenolpyruvate carboxylase: BG87_3027.
4) Oxaloacetate => (S)-Malate. (S)-Malate + NAD+ <=> Oxaloacetate + NADH + H+ (R00342, EC 1.1.1.37). Catalysed by malate dehydrogenase: mdh (BG87_3405), mdh (BG87_4360).
5) (S)-Malate <=> Fumarate. (S)-Malate <=> Fumarate + H2O (R01082, EC 4.2.1.2). Catalysed by fumarate hydratase, class I: BG87_4755; fumarate hydratase, class II: fumC (BG87_1583).
6) Fumarate <=> Succinate. Quinone + Succinate <=> Hydroquinone + Fumarate (R02164, EC 1.3.5.1). Catalysed by succinate dehydrogenase flavoprotein subunit: sdhA (BG87_3409); succinate dehydrogenase iron-sulfur subunit: BG87_3410, BG87_5487; succinate dehydrogenase cytochrome b subunit: sdhC (BG87_3407); succinate dehydrogenase membrane anchor subunit: sdhD (BG87_3408).
7) Succinate => Succinyl-CoA. ATP + Succinate + CoA <=> ADP + Orthophosphate + Succinyl-CoA (R00405, EC 6.2.1.5). Catalysed by succinyl-CoA synthetase alpha subunit: sucD (BG87_3249); succinyl-CoA synthetase beta subunit: sucC (BG87_3250).
8) Succinyl-CoA => 2-Oxoglutarate. Reaction R01197. No gene is listed for this step.
9) 2-Oxoglutarate => Isocitrate. Isocitrate + NADP+ <=> 2-Oxoglutarate + CO2 + NADPH + H+ (R00267, EC 1.1.1.42). Catalysed by isocitrate dehydrogenase: icd (BG87_3136).
10) Isocitrate => cis-Aconitate. Isocitrate <=> cis-Aconitate + H2O (R01900, EC 4.2.1.3). Catalysed by aconitate hydratase: acnA (BG87_3401).
11) cis-Aconitate => Citrate. Citrate <=> cis-Aconitate + H2O (R01325, EC 4.2.1.3). Catalysed by aconitate hydratase: acnA.
12) Citrate => (3S)-Citryl-CoA. Reaction R01322. No gene is listed for this step.
13) (3S)-Citryl-CoA => Oxaloacetate + Acetyl-CoA. Reaction R00354. No gene is listed for this step.

Further reactions
Acetyl-CoA => Malonyl-CoA. ATP + Acetyl-CoA + HCO3- <=> ADP + Orthophosphate + Malonyl-CoA (R00742, EC 6.4.1.2). Catalysed by acetyl-CoA carboxylase, biotin carboxylase subunit: accC (BG87_1055); acetyl-CoA carboxylase carboxyl transferase subunit alpha: accA (BG87_1852), accA (BG87_4423); acetyl-CoA carboxylase carboxyl transferase subunit beta: accD (BG87_3429); acetyl-CoA carboxylase biotin carboxyl carrier protein: accB (BG87_1056).
Acetoacetyl-CoA => Acetyl-CoA. 2 Acetyl-CoA <=> CoA + Acetoacetyl-CoA (R00238, EC 2.3.1.16, 2.3.1.9). Catalysed by acetyl-CoA C-acetyltransferase: BG87_198, BG87_2048, BG87_2156, BG87_2161, BG87_482.
10-Formyltetrahydrofolate => 5,10-Methenyltetrahydrofolate. 5,10-Methenyltetrahydrofolate + H2O <=> 10-Formyltetrahydrofolate + H+ (R01655, EC 3.5.4.9). Catalysed by methylenetetrahydrofolate dehydrogenase (NADP+) / methenyltetrahydrofolate cyclohydrolase: BG87_1766.
5,10-Methenyltetrahydrofolate => 5,10-Methylenetetrahydrofolate. 5,10-Methylenetetrahydrofolate + NADP+ <=> 5,10-Methenyltetrahydrofolate + NADPH (R01220, EC 1.5.1.5). Catalysed by methylenetetrahydrofolate dehydrogenase (NADP+) / methenyltetrahydrofolate cyclohydrolase: BG87_1766.
5,10-Methylenetetrahydrofolate => 5-Methyltetrahydrofolate. 5-Methyltetrahydrofolate + NAD+ <=> 5,10-Methylenetetrahydrofolate + NADH + H+ (R07168, EC 1.5.1.54). Catalysed by methylenetetrahydrofolate reductase (NADH): metF (BG87_720).
Acetate => Acetyl-CoA. ATP + Acetate + CoA <=> AMP + Diphosphate + Acetyl-CoA (R00235, EC 6.2.1.1). Catalysed by acetyl-CoA synthetase: BG87_2651, BG87_3670, BG87_4545, acs (BG87_4752).

Modules complete in this genome
Phosphate acetyltransferase-acetate kinase pathway, acetyl-CoA => acetate (M00579)
